Lipid Metabolism in an organism or community that the file does not name
Subsystem of 1391_or_mb1_mdr_rdr_dp_mb2_lib_bz_fix (JorgeAEP/JorgeEspejel_MasterThesis), a genome-scale metabolic model of an organism or community that the file does not name. It holds 11 reactions and 6 genes.
The model file names no subsystems; reactions are grouped by the subsystem or pathway that their identifiers have in BiGG, VMH, KEGG or MetaCyc, so a group may be only a fragment of its pathway.

reaction | equation | compartment | EC | gene rule | PMID
3HACPH: 3R-3-Hydroxybutanoyl-acyl-carrier-protein hydro-lyase | R-3-Hydroxybutanoyl-acyl-carrier protein <=> But-2-enoyl-[acyl-carrier protein] + H2O | cytosol | - | - | -
3HOXTPP: 3R-3-Hydroxybutanoyl-acyl-carrier protein NADP oxidoreductase | NADP+ + R-3-Hydroxybutanoyl-acyl-carrier protein <=> Acetoacetyl-ACP + H+ + NADPH | cytosol | - | OHNHND_01138 | -
3M2OPLOXRD: 3-Methyl-2-oxopentanoate:lipoamide oxidoreductase(decarboxylating and acceptor-2-methylpropanoylating) | (S)-3-Methyl-2-oxopentanoate + H+ + Lipoamide => S-(2-Methylbutanoyl)-dihydrolipoamide + CO2 | cytosol | 1.2.4.4 | - | -
BKDC1: S-2-methylbutanoyl-CoA enzyme N6-dihydrolipoyllysine | S-(2-Methylbutanoyl)-dihydrolipoamide + CoA <=> 2-Methylbutanoyl-CoA + Dihydrolipoamide | cytosol | - | OHNHND_04800 | -
AT_MBD2: 2-methylpropanoyl-CoA enzyme N6-dihydrolipoyllysine | Dihydrolipoamide + Isobutyryl-CoA <=> S-(2-Methylpropanoyl)-dihydrolipoamide + CoA + H+ | cytosol | - | OHNHND_04800 | -
GPDDA1_1: Glycerophosphodiester phosphodiesterase (Glycerophosphocholine) | Sn-Glycero-3-phosphocholine + H2O => Choline + Glycerol 3-phosphate + H+ | extracellular space | - | OHNHND_01428 or OHNHND_04343 | -
GPDDA2_1: Glycerophosphodiester phosphodiesterase (Glycerophosphoethanolamine) | Glycerophosphoglycerol + H2O => Glycerol 3-phosphate + Glycerol + H+ | extracellular space | - | OHNHND_01428 or OHNHND_04343 | -
GPDDA3_1: Glycerophosphodiester phosphodiesterase (Glycerophosphoserine) | Glycerophosphoserine + H2O => Glycerol 3-phosphate + H+ + L-Serine | extracellular space | - | OHNHND_01428 or OHNHND_04343 | -
GPDDA4_1: Glycerophosphodiester phosphodiesterase (Glycerophosphoglycerol) | Glycerophosphoglycerol [extracellular space] + H2O [cytosol] => Glycerol 3-phosphate [cytosol] + Glycerol [cytosol] + H+ [cytosol] | several | - | OHNHND_01428 or OHNHND_04343 | -
GLYK1: Glycerol kinase (reversible) | ATP + Glycerol => ADP + Glycerol 3-phosphate + H+ | cytosol | - | OHNHND_04688 | -
TDACPT: Tetradecanoyl-ACP acyl-carrier-protein transferase | CoA + Myristoyl-ACP (n-C14:0ACP) <=> Acyl carrier protein + Tetradecanoyl-CoA (n-C14:0CoA) | cytosol | - | OHNHND_01790 | -

Genes: OHNHND_01138, OHNHND_04800, OHNHND_04688, OHNHND_01428, OHNHND_04343, OHNHND_01790